Results_151006_Aerobic_0.25_iMM904_NADcorrected_1127_FTHFLm_Rintala_Aerobic_g_m_n_c (tlawrence3/Tasmanian-Devil): Glycine and Serine Metabolism
Organism: Saccharomyces cerevisiae S288C
8 reactions and 13 genes.
The model file names no subsystems; reactions are grouped by the subsystem or pathway that their identifiers have in BiGG, VMH, KEGG or MetaCyc, so a group may be only a fragment of its pathway.

1. Alanine glyoxylate aminotransferase  irreversible (R_AGTi), EC 2.6.1.44
   L_Alanine + Glyoxylate → Glycine + Pyruvate  (cytosol)
   Genes: AGX1 [YFL030W]

2. Glycine hydroxymethyltransferase, reversible (R_GHMT2r), EC 2.1.2.1
   L_Serine + 5 6 7 8 Tetrahydrofolate ⇌ Glycine + 5 10 Methylenetetrahydrofolate  (cytosol)
   Genes: SHM2 [YLR058C]

3. Glycine cleavage system  mitochondrial (R_GLYCLm), EC 1.4.4.2, 1.8.1.4, 2.1.2.10
   Glycine + 5 6 7 8 Tetrahydrofolate → CO2 + 5 10 Methylenetetrahydrofolate  (mitochondrion)
   Genes: GCV1 [YDR019C] and GCV2 [YMR189W] and GCV3 [YAL044C] and LPD1 [YFL018C]

4. Homoserine dehydrogenase  NADH   irreversible (R_HSDxi), EC 1.1.1.3
   L Aspartate 4 semialdehyde → L_Homoserine  (cytosol)
   Genes: HOM6 [YJR139C]

5. Phosphoglycerate dehydrogenase (R_PGCD), EC 1.1.1.95
   3 Phospho D glycerate → 3_Phosphohydroxypyruvate  (cytosol)
   Genes: SER3 [YER081W] or SER33 [YIL074C]

6. Phosphoserine transaminase (R_PSERT), EC 2.6.1.52
   3_Phosphohydroxypyruvate + L_Glutamate → 2_Oxoglutarate + O Phospho L serine  (cytosol)
   Genes: SER1 [YOR184W]

7. Phosphoserine phosphatase (L-serine) (R_PSP_L), EC 3.1.3.3
   O Phospho L serine → L_Serine  (cytosol)
   Genes: SER2 [YGR208W]

8. L-serine deaminase (R_SERD_L), EC 4.3.1.15, 4.3.1.17, 4.3.1.19
   L_Serine → Pyruvate  (cytosol)
   Genes: CHA1 [YCL064C] or SDL1 [YIL168W]

Genes: AGX1, SHM2, GCV1, GCV2, GCV3, LPD1, HOM6, SER3, SER33, SER1, SER2, CHA1, SDL1